One subsystem of 592028.3 (emmamglass/ProbioticsAndWomensHealth), a genome-scale metabolic model of Dialister invisus DSM 15470: 4 reactions and 5 genes.
The model file names no subsystems; reactions are grouped by the subsystem or pathway that their identifiers have in BiGG, VMH, KEGG or MetaCyc, so a group may be only a fragment of its pathway.
The model names genes by KEGG entries, such as dho:Dia5BBH33_15200. These are probably homologs, not this organism's own genes.

reaction | equation | compartment | EC | gene rule | PMID
5-Hydroxyindoleacetaldehyde:NAD+ oxidoreductase | 5-Hydroxyindoleacetaldehyde + H2O + NAD <-> 5-Hydroxyindoleacetate + NADH + 2 H+ | cytosol | 1.2.1.3 | dho:Dia5BBH33_15200 | -
Indole-3-acetaldehyde:NAD+ oxidoreductase | Indoleacetaldehyde + H2O + NAD <-> Indoleacetate + NADH + 2 H+ | cytosol | 1.2.1.3 | dho:Dia5BBH33_15200 | -
Indole Acetamide Hydrolase | Indole-3-acetamide + H2O -> NH3 + Indoleacetate | cytosol | 3.5.1.4 | paej:H70737_07045 or lagg:B0E33_10030 or paea:R70723_07540 | -
2-Aminomuconate Aminohydrolase | o-Aminomuconate + H2O -> 4-Oxalocrotonate + NH3 | cytosol | 3.5.99.5 | dja:HY57_09320 | -

Subsystem: Tryptophan metabolism